Pathway: Arginine biosynthesis - Streptococcus pyogenes Alab49 (serotype M53)
KEGG pathway stz00220
Organism: Streptococcus pyogenes Alab49 (serotype M53) (Prokaryotes > Bacteria > Bacilli > Streptococcus)
Derived from the reference map by orthology, which does not show that the pathway is active here.
Class: Metabolism > Amino acid metabolism

## Ornithine-ammonia cycle (module M00978, partly present)
1) Ammonia => L-Glutamine. ATP + L-Glutamate + Ammonia <=> ADP + Orthophosphate + L-Glutamine (R00253, EC 6.3.1.2). Catalysed by glutamine synthetase: glnA (SPYALAB49_001586).
2) L-Glutamine => Carbamoyl phosphate. 2 ATP + L-Glutamine + HCO3- + H2O <=> 2 ADP + Orthophosphate + L-Glutamate + Carbamoyl phosphate (R00575, EC 6.3.5.5). Catalysed by carbamoyl-phosphate synthase large subunit: carB (SPYALAB49_000672); carbamoyl-phosphate synthase small subunit: carA (SPYALAB49_000671).
3) Carbamoyl phosphate => L-Citrulline. Carbamoyl phosphate + L-Ornithine <=> Orthophosphate + L-Citrulline (R01398, EC 2.1.3.3). Catalysed by ornithine carbamoyltransferase: argF (SPYALAB49_001254).
4) L-Citrulline => N-(L-Arginino)succinate. Reaction R01954. No gene is listed for this step.
5) N-(L-Arginino)succinate => L-Arginine. Reaction R01086. No gene is listed for this step.
6) L-Arginine => CO2 + Ammonia. Reaction R13308. No gene is listed for this step.

## Further reactions
  Ammonia <=> Carbamoyl phosphate. ATP + Ammonia + HCO3- <=> ADP + Carbamoyl phosphate + H2O (R00150, EC 2.7.2.2). Catalysed by carbamate kinase: arcC (SPYALAB49_001251).
  L-Arginine <=> L-Citrulline. L-Arginine + H2O <=> L-Citrulline + Ammonia (R00552, EC 3.5.3.6). Catalysed by arginine deiminase: arcA (SPYALAB49_001256).
  L-Glutamine => Ammonia. L-Glutamine + H2O <=> L-Glutamate + Ammonia (R00256, EC 6.3.5.5). Catalysed by carbamoyl-phosphate synthase large subunit: carB; carbamoyl-phosphate synthase small subunit: carA.
  2-Oxoglutarate => L-Glutamate. L-Alanine + 2-Oxoglutarate <=> Pyruvate + L-Glutamate (R00258, EC 2.6.1.2). Catalysed by alanine-synthesizing transaminase: SPYALAB49_001506.
